Pathway: Degradation of aromatic compounds - Nematolebias whitei (Rio pearlfish)
KEGG pathway nwh01220
Organism: Nematolebias whitei (Rio pearlfish) (Eukaryotes > Animals > Fishes > other Teleostei)
Projected from a reference pathway through KEGG orthologs, so not all of it need apply to this organism.
Class: Pathway map

Microorganisms are known to be capable of degrading diverse chemical substances including man-made chemicals in the environment that are mostly aromatic compounds. This diagram illustrates combination patterns of reaction modules for biodegradation of aromatic compounds, consisting of three main types of ring dihydroxylation modules, followed by meta- or ortho-cleavage modules, together with an optional preprocessing module for converting methyl group to carboxyl group on the aromatic ring.

Reactions:
  6-Hydroxyhexanoic acid => Adipate semialdehyde. 6-Hydroxyhexanoic acid + NADP+ <=> Adipate semialdehyde + NADPH + H+ (R05231, EC 1.1.1.2). Catalysed by alcohol dehydrogenase (NADP+): akr1a1b (119407896).
  1-Hydroxymethylnaphthalene => 1-Naphthaldehyde. 1-Hydroxymethylnaphthalene + NAD+ <=> 1-Naphthaldehyde + NADH + H+ (R06917, EC 1.1.1.1). Catalysed by S-(hydroxymethyl)glutathione dehydrogenase / alcohol dehydrogenase: 119408343, 119408736, 119427387, 119427418, 119427489, 119427501.
  (2-Naphthyl)methanol => 2-Naphthaldehyde. (2-Naphthyl)methanol + NAD+ <=> 2-Naphthaldehyde + NADH + H+ (R06927, EC 1.1.1.1). Catalysed by S-(hydroxymethyl)glutathione dehydrogenase / alcohol dehydrogenase: 119408343, 119408736, 119427387, 119427418, 119427489, 119427501.
